Glutamate metabolism in Enterococcus faecalis 5952
Subsystem of AGORA2 Enterococcus faecalis 5952, a genome-scale metabolic model of Enterococcus faecalis 5952, version 2.01. It holds 7 reactions and 8 genes.

1. glutamate racemase (GLUR), EC 5.1.1.3
   D-Glutamate ⇌ L-glutamate  (cytosol)
   Genes: 1158670.3.1094.peg

2. L-Alanine Transaminase (ALATA_L), EC 2.6.1.2
   2-Oxoglutarate + L-alanine ⇌ L-glutamate + Pyruvate  (cytosol)
   Genes: 1158670.3.1276.peg

3. Glutamine Synthetase (GLNS), EC 6.3.1.2
   ATP + L-glutamate + Ammonium → ADP + L-glutamine + H+ + phosphate  (cytosol)
   Genes: 1158670.3.1968_18.peg

4. L-Glutamate:NADP+ oxidoreductase (transaminating) (GLUOX), EC 1.4.1.13
   2 L-glutamate + NADP+ ⇌ 2-Oxoglutarate + L-glutamine + H+ + NADPH  (cytosol)
   Genes: (UMY_RS06195 or UMY_RS06095) and unknown gene

5. glutamate dehydrogenase (NADP) (GLUDy), EC 1.4.1.4
   L-glutamate + H2O + NADP+ ⇌ 2-Oxoglutarate + H+ + NADPH + Ammonium  (cytosol)
   Genes: 1158670.3.1387_8.peg

6. glutamate synthase (NADH2) (GLUSx), EC 1.4.1.13
   2-Oxoglutarate + L-glutamine + H+ + NADH → 2 L-glutamate + NAD+  (cytosol)
   Genes: 1158670.3.2245_2.peg or 1158670.3.2266_2.peg

7. 1-pyrroline-5-carboxylate dehydrogenase (P5CD), EC 1.5.1.12
   1-Pyrroline-5-carboxylate + 2 H2O + NAD+ → L-glutamate + H+ + NADH  (cytosol)

Genes: 1158670.3.1276.peg, 1158670.3.1968_18.peg, 1158670.3.1387_8.peg, UMY_RS06195, UMY_RS06095, 1158670.3.1094.peg, 1158670.3.2245_2.peg, 1158670.3.2266_2.peg